Citric Acid Cycle in Methanosarcina acetivorans C2A
Subsystem of M_acetivorans_iMB745 (ankueken/SCC), a genome-scale metabolic model of Methanosarcina acetivorans C2A. It holds 6 reactions and 8 genes.
The model file names no subsystems; reactions are grouped by the subsystem or pathway that their identifiers have in BiGG, VMH, KEGG or MetaCyc, so a group may be only a fragment of its pathway.

reaction | equation | compartment | EC | gene rule | PMID
Aconitase (half-reaction A, Citrate hydro-lyase) | cit <-> acon-C + h2o | cytoplasm | 4.2.1.3 | acnA [MA0250] | -
Aconitase (half-reaction B, Isocitrate hydro-lyase) | icit <-> acon-C + h2o | cytoplasm | 4.2.1.3 | acnA [MA0250] | -
Citrate synthase | cit + coa + h <-> accoa + h2o + oaa | cytoplasm | 2.3.3.1, 2.3.3.16, 2.3.3.3 | MA_RS01330 [MA0249] | -
Malate dehydrogenase | mal-L + nad <-> h + nadh + oaa | cytoplasm | 1.1.1.299, 1.1.1.37 | mdh [MA0819] | -
Fumarase | mal-L <-> fum + h2o | cytoplasm | 4.2.1.2 | fumC [MA1001] or (MA_RS12985 [MA2497] and MA_RS12990 [MA2498]) | -
OORr | akg + coa + 2 fdox <-> co2 + 2 fdred + h + succoa | cytoplasm | - | MA_RS16080 [MA3075] and MA_RS16085 [MA3076] | -

Genes: acnA, MA_RS01330, fumC, MA_RS12985, MA_RS12990, mdh, MA_RS16080, MA_RS16085